1549858.0 (lanl/friendlyNets): Arginine and proline metabolism
Organism: Sphingomonas taxi
28 reactions and 29 genes.
The model file names no subsystems; reactions are grouped by the subsystem or pathway that their identifiers have in BiGG, VMH, KEGG or MetaCyc, so a group may be only a fragment of its pathway.

1. 1-Pyrroline-4-hydroxy-2-carboxylate aminohydrolase (decyclizing) (rxn01635_c0), EC 3.5.4.22
   2,5-Dioxopentanoate + NH3 -> 1-Pyrroline-4-hydroxy-2-carboxylate + H2O + H+  (cytosol)
   Genes: AIT07077.1

2. Proline dehydrogenase (rxn09188_c0), EC 1.5.99.8
   FAD + L-Proline <-> 1-Pyrroline-5-carboxylate + FADH2  (cytosol)
   Genes: AIT06158.1

3. L-Proline:NADP+ 5-oxidoreductase (rxn00931_c0), EC 1.5.1.2
   NADP + L-Proline <-> NADPH + 2 H+ + 1-Pyrroline-5-carboxylate  (cytosol)
   Genes: AIT05371.1

4. L-Proline:NAD+ 5-oxidoreductase (rxn00929_c0), EC 1.5.1.2
   NAD + L-Proline <-> NADH + 2 H+ + 1-Pyrroline-5-carboxylate  (cytosol)
   Genes: AIT05371.1

5. N2-Acetyl-L-ornithine:2-oxoglutarate aminotransferase (rxn01637_c0), EC 2.6.1.11
   2-Oxoglutarate + N-Acetylornithine <-> 2-Acetamido-5-oxopentanoate + L-Glutamate  (cytosol)
   Genes: AIT06498.1

6. ATP:L-glutamate 5-phosphotransferase (rxn00179_c0), EC 2.7.2.11
   ATP + L-Glutamate -> L-Glutamyl 5-phosphate + ADP  (cytosol)
   Genes: AIT06269.1

7. L-glutamate-5-semialdehyde:NADP+ 5-oxidoreductase (phosphorylating) (rxn02373_c0), EC 1.2.1.41
   NADPH + H+ + L-Glutamyl 5-phosphate -> L-Glutamate5-semialdehyde + NADP + Phosphate  (cytosol)
   Genes: AIT07472.1

8. L-Glutamate 5-semialdehyde:NAD+ oxidoreductase (rxn00183_c0), EC 1.2.1.88, 1.5.1.12
   H2O + NAD + L-Glutamate5-semialdehyde -> NADH + L-Glutamate + 2 H+  (cytosol)
   Genes: AIT06158.1

9. Acetyl-CoA:L-glutamate N-acetyltransferase (rxn00192_c0), EC 2.3.1.1
   Acetyl-CoA + L-Glutamate -> N-Acetyl-L-glutamate + CoA + H+  (cytosol)
   Genes: AIT05744.1 or AIT07994.1 or AIT06644.1 or AIT06265.1 or AIT06478.1 or AIT07135.1 or AIT07877.1

10. N2-Acetyl-L-ornithine:L-glutamate N-acetyltransferase (rxn01636_c0), EC 2.3.1.35
   N-Acetylornithine + L-Glutamate <-> Ornithine + N-Acetyl-L-glutamate  (cytosol)
   Genes: AIT07994.1

11. L-ornithine carboxy-lyase (putrescine-forming) (rxn00470_c0), EC 4.1.1.17
   Ornithine + H+ -> Putrescine + CO2  (cytosol)
   Genes: AIT07969.1

12. carboxyspermidine:NADP+ oxidoreductase (rxn15947_c0), EC 1.5.1.-, 1.5.1.43
   NADPH + H+ + Putrescine + L-Aspartate4-semialdehyde -> H2O + NADP + (2S)-2-amino-5-[(3-aminopropyl)amino]pentanoate  (cytosol)

13. carboxyspermidine carboxy-lyase (spermidine-forming) (rxn15949_c0), EC 4.1.1.-, 4.1.1.96
   (2S)-2-amino-5-[(3-aminopropyl)amino]pentanoate + H+ -> CO2 + Spermidine  (cytosol)

14. N2-Acetyl-L-ornithine amidohydrolase (rxn00469_c0), EC 3.5.1.14, 3.5.1.16
   H2O + N-Acetylornithine <-> Acetate + Ornithine  (cytosol)
   Genes: AIT05442.1

15. N-acetyl-L-citrulline amidohydrolase (rxn15972_c0), EC 3.5.1.16
   N-Acetyl-L-citrulline + H2O <-> Acetate + Citrulline  (cytosol)
   Genes: AIT05442.1

16. Carbamoyl-phosphate:L-ornithine carbamoyltransferase (rxn01019_c0), EC 2.1.3.3
   Ornithine + Carbamoylphosphate -> Phosphate + H+ + Citrulline  (cytosol)
   Genes: AIT06497.1

17. ATP:N-acetyl-L-glutamate 5-phosphotransferase (rxn01917_c0), EC 2.7.2.8
   ATP + N-Acetyl-L-glutamate <-> n-acetylglutamyl-phosphate + ADP  (cytosol)
   Genes: AIT07512.1 or AIT07009.1

18. N-acetyl-L-glutamate-5-semialdehyde:NADP+ 5-oxidoreductase (phosphrylating) (rxn02465_c0), EC 1.2.1.38
   NADPH + H+ + n-acetylglutamyl-phosphate -> NADP + Phosphate + 2-Acetamido-5-oxopentanoate  (cytosol)
   Genes: AIT05753.1

19. L-glutamate 5-semialdehyde dehydratase (spontaneous) (rxn02374_c0)
   L-Glutamate5-semialdehyde -> H2O + H+ + 1-Pyrroline-5-carboxylate  (cytosol)

20. succinyl-CoA:L-arginine N2-succinyltransferase (rxn00601_c0), EC 2.3.1.109
   L-Arginine + Succinyl-CoA -> N2-Succinyl-L-arginine + CoA + H+  (cytosol)
   Genes: AIT05441.1

21. N2-succinyl-L-arginine iminohydrolase (decarboxylating) (rxn02927_c0), EC 2.6.1.69, 3.5.3.23
   2 H2O + 2 H+ + N2-Succinyl-L-arginine -> N2-Succinyl-L-ornithine + CO2 + 2 NH3  (cytosol)
   Genes: AIT05440.1

22. N-succinyl-L-glutamate 5-semialdehyde:NAD+ oxidoreductase (rxn03422_c0), EC 1.2.1.-, 1.2.1.71
   N-Succinyl-L-glutamate 5-semialdehyde + H2O + NAD -> N-Succinyl-L-glutamate + NADH + 2 H+  (cytosol)
   Genes: AIT06186.1

23. 4-Aminobutyraldehyde:NAD+ oxidoreductase (rxn01459_c0), EC 1.2.1.3
   4-Aminobutanal + H2O + NADP -> GABA + NADPH + 2 H+  (cytosol)
   Genes: AIT07896.1 or AIT07723.1

24. L-Proline,2-oxoglutarate:oxygen oxidoreductase (4-hydroxylating) (rxn00932_c0), EC 1.14.11.2, 1.14.11.57
   O2 + 2-Oxoglutarate + L-Proline -> CO2 + Succinate + trans-4-Hydroxy-L-proline  (cytosol)
   Genes: AIT05721.1 or AIT06393.1

25. trans-4-Hydroxy-L-proline 2-epimerase (rxn02360_c0), EC 5.1.1.8
   trans-4-Hydroxy-L-proline <-> cis-4-Hydroxy-D-proline  (cytosol)
   Genes: AIT07076.1

26. 4-aminobutanal:NAD+ 1-oxidoreductase (rxn01851_c0), EC 1.2.1.-, 1.2.1.19, 1.2.1.3
   H2O + NAD + 4-Aminobutanal -> NADH + 2 H+ + GABA  (cytosol)
   Genes: AIT07896.1 or AIT07723.1

27. Agmatine iminohydrolase (rxn01029_c0), EC 3.5.3.12
   Agmatine + H2O -> NH3 + N-Carbamoylputrescine  (cytosol)
   Genes: AIT07099.1

28. N-Carbamoylputrescine amidohydrolase (rxn00853_c0), EC 3.5.1.53
   N-Carbamoylputrescine + H2O + 2 H+ -> CO2 + NH3 + Putrescine  (cytosol)
   Genes: AIT07098.1